Pathway: Mycolic acid biosynthesis - Chlamydia trachomatis RC-L2/55
KEGG pathway ctrc00074
Organism: Chlamydia trachomatis RC-L2/55 (Prokaryotes > Bacteria > Chlamydiota > Chlamydia)
Genes are placed on KEGG's reference pathway by orthology. The organism may not use every step.
Only part of this genome's gene assignments is listed here.
Class: Metabolism > Lipid metabolism

## Reactions
  Malonyl-CoA + Acyl-carrier protein => Malonyl-[acyl-carrier protein]. Malonyl-CoA + Acyl-carrier protein <=> CoA + Malonyl-[acyl-carrier protein] (R01626, EC 2.3.1.39). Catalysed by [acyl-carrier-protein] S-malonyltransferase: CTRC55_01230.
  Apo-[acyl-carrier protein] => Acyl-carrier protein. CoA + Apo-[acyl-carrier protein] <=> Adenosine 3',5'-bisphosphate + Acyl-carrier protein (R01625, EC 2.7.8.7). Catalysed by holo-[acyl-carrier protein] synthase: acpS (CTRC55_00525).
